One subsystem of 821.0 (lanl/friendlyNets), a genome-scale metabolic model of Phocaeicola vulgatus: 8 reactions and 11 genes.
The model file names no subsystems; reactions are grouped by the subsystem or pathway that their identifiers have in BiGG, VMH, KEGG or MetaCyc, so a group may be only a fragment of its pathway.

- H+ + D-methylmalonyl-CoA -> CO2 + Propionyl-CoA in the cytosol. (S)-methylmalonyl-CoA carboxy-lyase (propanoyl-CoA-forming) (EC 4.1.1.41, 4.1.1.94, 7.2.4.3), encoded by QQY37703.1 or QQY37705.1.
- CoA + 2-Oxobutyrate <-> Formate + Propionyl-CoA in the cytosol. propanoyl-CoA:formate C-propanoyltransferase (EC 2.3.1.-, 2.3.1.54), encoded by QQY37333.1 or QQY39209.1.
- Phosphate + Propionyl-CoA <-> Propionyl phosphate + CoA in the cytosol. propanoyl-CoA:phosphate propanoyltransferase (EC 2.3.1.-, 2.3.1.222, 2.3.1.8), encoded by QQY39479.1.
- Glycerone-phosphate -> 2-Oxopropanal + Phosphate in the cytosol. glycerone-phosphate phosphate-lyase (methylglyoxal-forming) (EC 4.2.3.3), encoded by QQY36769.1.
- NADPH + H+ + 2-Oxopropanal <-> Acetol + NADP in the cytosol. aldose reductase (methylglyoxal) (EC 1.1.1.-), encoded by QQY39748.1 or QQY37212.1.
- Propionyladenylate + CoA -> AMP + H+ + Propionyl-CoA in the cytosol. Propionyladenylate:CoA propionyltransferase (EC 6.2.1.1, 6.2.1.17), encoded by QQY39432.1.
- 1,2-Propanediol + NAD <-> NADH + H+ + L-Lactaldehyde in the cytosol. Propane-1,2-diol:NAD+ oxidoreductase (EC 1.1.1.77), encoded by QQY39051.1.
- Propanal + NADH + H+ <-> Optal + NAD in the cytosol. Propane-1,3-diol:NAD+ 1-oxidoreductase (EC 1.1.1.1, 1.1.1.202), encoded by QQY38602.1.

Genes: QQY37703.1, QQY37705.1, QQY37333.1, QQY39209.1, QQY36769.1, QQY39479.1, QQY39432.1, QQY39051.1, QQY39748.1, QQY37212.1, QQY38602.1

Subsystem: Propanoate metabolism